A KEGG organism pathway
Organism: Campylobacter californiensis (Prokaryotes > Bacteria > Campylobacterota > Campylobacter)
Genes are placed on KEGG's reference pathway by orthology. The organism may not use every step.

Reaction sequence 1:
(1) L-Glutamate => L-Glutamyl-tRNA(Glu). tRNA(Glu) + L-Glutamate + ATP <=> L-Glutamyl-tRNA(Glu) + Diphosphate + AMP (R05578, EC 6.1.1.17). Catalysed by glutamyl-tRNA synthetase: gltX1 (CCAL_0519), gltX2 (CCAL_1606).
(2) L-Glutamyl-tRNA(Glu) => (S)-4-Amino-5-oxopentanoate. L-Glutamyl-tRNA(Glu) + NADPH + H+ <=> (S)-4-Amino-5-oxopentanoate + tRNA(Glu) + NADP+ (R04109, EC 1.2.1.70). Catalysed by glutamyl-tRNA reductase: hemA (CCAL_1004).
(3) (S)-4-Amino-5-oxopentanoate => 5-Aminolevulinate. 5-Aminolevulinate <=> (S)-4-Amino-5-oxopentanoate (R02272, EC 5.4.3.8). Catalysed by glutamate-1-semialdehyde 2,1-aminomutase: hemL (CCAL_0596).
(4) 5-Aminolevulinate => Porphobilinogen. 2 5-Aminolevulinate <=> Porphobilinogen + 2 H2O (R00036, EC 4.2.1.24). Catalysed by porphobilinogen synthase: hemB (CCAL_1310).
(5) Porphobilinogen => Hydroxymethylbilane. 4 Porphobilinogen + H2O <=> Hydroxymethylbilane + 4 Ammonia (R00084, EC 2.5.1.61). Catalysed by hydroxymethylbilane synthase: hemC (CCAL_1001).
(6) Hydroxymethylbilane => Uroporphyrinogen III. Hydroxymethylbilane <=> Uroporphyrinogen III + H2O (R03165, EC 4.2.1.75). Catalysed by uroporphyrinogen-III synthase: hemD (CCAL_0488).
(7) Uroporphyrinogen III => Coproporphyrinogen III. Uroporphyrinogen III <=> Coproporphyrinogen III + 4 CO2 (R03197, EC 4.1.1.37). Catalysed by uroporphyrinogen decarboxylase: hemE (CCAL_0366).
(8) Coproporphyrinogen III => Protoporphyrinogen IX. Coproporphyrinogen III + 2 S-Adenosyl-L-methionine <=> Protoporphyrinogen IX + 2 CO2 + 2 L-Methionine + 2 5'-Deoxyadenosine (R06895, EC 1.3.98.3). Catalysed by oxygen-independent coproporphyrinogen III oxidase: hemN3 (CCAL_1307).
(9) Protoporphyrinogen IX => Protoporphyrin. Protoporphyrinogen IX + 3 Acceptor <=> Protoporphyrin + 3 Reduced acceptor (R12605, EC 1.3.99.-). Catalysed by protoporphyrinogen IX oxidase: CCAL_0071.
(10) Protoporphyrin => Heme. Protoporphyrin + Fe2+ <=> Heme + 2 H+ (R00310, EC 4.98.1.1). Catalysed by protoporphyrin/coproporphyrin ferrochelatase: hemH (CCAL_1186).

Reaction sequence 2:
(1) UMP <=> UDP. ATP + UMP <=> ADP + UDP (R00158, EC 2.7.4.22). Catalysed by uridylate kinase: pyrH (CCAL_0576).
(2) UDP <=> UTP. ATP + UDP <=> ADP + UTP (R00156, EC 2.7.4.6). Catalysed by nucleoside-diphosphate kinase: ndk (CCAL_1480).
(3) UTP => CTP. ATP + UTP + Ammonia <=> ADP + Orthophosphate + CTP (R00571, EC 6.3.4.2). Catalysed by CTP synthase: pyrG (CCAL_1735). Alternatively: ATP + UTP + L-Glutamine + H2O <=> ADP + Orthophosphate + CTP + L-Glutamate (R00573, EC 6.3.4.2). Catalysed by CTP synthase: pyrG.
(4) CTP <=> CDP. ATP + CDP <=> ADP + CTP (R00570, EC 2.7.4.6). Catalysed by nucleoside-diphosphate kinase: ndk.

Reaction sequence 3:
(1) Chorismate => 3-[(1-Carboxyvinyl)oxy]benzoate. Chorismate <=> 3-[(1-Carboxyvinyl)oxy]benzoate + H2O (R10666, EC 4.2.1.151). Catalysed by chorismate dehydratase: mqnA2 (CCAL_1610).
(2) 3-[(1-Carboxyvinyl)oxy]benzoate => 6-Amino-6-deoxyfutalosine. S-Adenosyl-L-methionine + 3-[(1-Carboxyvinyl)oxy]benzoate + H2O <=> 6-Amino-6-deoxyfutalosine + L-Methionine + HCO3- (R10667, EC 2.5.1.120). Catalysed by aminodeoxyfutalosine synthase: CCAL_1253.
(3) 6-Amino-6-deoxyfutalosine => Dehypoxanthine futalosine. 6-Amino-6-deoxyfutalosine + H2O <=> Dehypoxanthine futalosine + Adenine (R10668, EC 3.2.2.30). Catalysed by adenosylhomocysteine/aminodeoxyfutalosine nucleosidase: pfs (CCAL_0330).
(4) Dehypoxanthine futalosine => Cyclic dehypoxanthine futalosine. Dehypoxanthine futalosine + S-Adenosyl-L-methionine <=> Cyclic dehypoxanthine futalosine + 5'-Deoxyadenosine + L-Methionine (R08588, EC 1.21.98.1). Catalysed by cyclic dehypoxanthinyl futalosine synthase: mqnC (CCAL_0609).
(5) Cyclic dehypoxanthine futalosine => 1,4-Dihydroxy-6-naphthoate. Cyclic dehypoxanthine futalosine <=> 1,4-Dihydroxy-6-naphthoate + Glycerone (R08589, EC 4.1.99.29). Catalysed by 5,8-dihydroxy-2-naphthoate synthase: mqnD (CCAL_1644).

Reaction sequence 4:
(1) IMP => N6-(1,2-Dicarboxyethyl)-AMP. GTP + IMP + L-Aspartate <=> GDP + Orthophosphate + N6-(1,2-Dicarboxyethyl)-AMP (R01135, EC 6.3.4.4). Catalysed by adenylosuccinate synthase: purA (CCAL_1541).
(2) N6-(1,2-Dicarboxyethyl)-AMP => AMP. N6-(1,2-Dicarboxyethyl)-AMP <=> Fumarate + AMP (R01083, EC 4.3.2.2). Catalysed by adenylosuccinate lyase: purB (CCAL_0047).
(3) AMP => ADP. ATP + AMP <=> 2 ADP (R00127, EC 2.7.4.3). Catalysed by adenylate kinase: adk (CCAL_0547).
(4) ADP => ATP. ATP + NDP <=> ADP + Nucleoside triphosphate (R00331, EC 2.7.4.6). Catalysed by nucleoside-diphosphate kinase: ndk.

Reaction sequence 5:
(1) Tetrahydrofolate => 5,10-Methylenetetrahydrofolate. 5,10-Methylenetetrahydrofolate + Glycine + H2O <=> Tetrahydrofolate + L-Serine (R00945, EC 2.1.2.1). Catalysed by glycine hydroxymethyltransferase: glyA (CCAL_0416).
(2) 5,10-Methylenetetrahydrofolate <=> 5,10-Methenyltetrahydrofolate. 5,10-Methylenetetrahydrofolate + NADP+ <=> 5,10-Methenyltetrahydrofolate + NADPH (R01220, EC 1.5.1.5). Catalysed by methylenetetrahydrofolate dehydrogenase (NADP+) / methenyltetrahydrofolate cyclohydrolase: folD (CCAL_0594).
(3) 5,10-Methenyltetrahydrofolate <=> 10-Formyltetrahydrofolate. 5,10-Methenyltetrahydrofolate + H2O <=> 10-Formyltetrahydrofolate + H+ (R01655, EC 3.5.4.9). Catalysed by methylenetetrahydrofolate dehydrogenase (NADP+) / methenyltetrahydrofolate cyclohydrolase: folD.
(4) 10-Formyltetrahydrofolate => Tetrahydrofolate. Tetrahydrofolate + Formate + ATP <=> ADP + Orthophosphate + 10-Formyltetrahydrofolate (R00943, EC 6.3.4.3). Catalysed by formate--tetrahydrofolate ligase: fhs (CCAL_0348).

Reaction sequence 6 (genes listed for only part of it):
(1) Pantothenate => D-4'-Phosphopantothenate. ATP + Pantothenate <=> ADP + D-4'-Phosphopantothenate (R03018, EC 2.7.1.33). Catalysed by type III pantothenate kinase: coaX (CCAL_0407).
(2) D-4'-Phosphopantothenate => (R)-4'-Phosphopantothenoyl-L-cysteine. Reaction R04230 or R04231. No gene is listed for this step.
(3) (R)-4'-Phosphopantothenoyl-L-cysteine => Pantetheine 4'-phosphate. Reaction R03269. No gene is listed for this step.
(4) Pantetheine 4'-phosphate => Dephospho-CoA. ATP + Pantetheine 4'-phosphate <=> Diphosphate + Dephospho-CoA (R03035, EC 2.7.7.3). Catalysed by pantetheine-phosphate adenylyltransferase: coaD (CCAL_0900).
(5) Dephospho-CoA => CoA. ATP + Dephospho-CoA <=> ADP + CoA (R00130, EC 2.7.1.24). Catalysed by dephospho-CoA kinase: coaE (CCAL_0148).

Reaction sequence 7 (genes listed for only part of it):
(1) Malonyl-[acyl-carrier protein] => Malonyl-[acp] methyl ester. Reaction R09543. No gene is listed for this step.
(2) Malonyl-[acp] methyl ester => 3-Ketoglutaryl-[acp] methyl ester. Malonyl-[acp] methyl ester + Malonyl-[acyl-carrier protein] <=> 3-Ketoglutaryl-[acp] methyl ester + CO2 + Acyl-carrier protein (R10115, EC 2.3.1.179). Catalysed by 3-oxoacyl-[acyl-carrier-protein] synthase II: fabF (CCAL_0275).
(3) 3-Ketoglutaryl-[acp] methyl ester => 3-Hydroxyglutaryl-[acp] methyl ester. 3-Ketoglutaryl-[acp] methyl ester + NADPH + H+ <=> 3-Hydroxyglutaryl-[acp] methyl ester + NADP+ (R10116, EC 1.1.1.100). Catalysed by 3-oxoacyl-[acyl-carrier protein] reductase: fabG (CCAL_0273).
(4) 3-Hydroxyglutaryl-[acp] methyl ester => Enoylglutaryl-[acp] methyl ester. 3-Hydroxyglutaryl-[acp] methyl ester <=> Enoylglutaryl-[acp] methyl ester + H2O (R10117, EC 4.2.1.59). Catalysed by 3-hydroxyacyl-[acyl-carrier-protein] dehydratase: fabZ (CCAL_0191).
(5) Enoylglutaryl-[acp] methyl ester => Glutaryl-[acp] methyl ester. Enoylglutaryl-[acp] methyl ester + NADPH + H+ <=> Glutaryl-[acp] methyl ester + NADP+ (R10118, EC 1.3.1.10). Catalysed by enoyl-[acyl-carrier protein] reductase I: fabI (CCAL_0295).
(6) Glutaryl-[acp] methyl ester => 3-Ketopimeloyl-[acp] methyl ester. Glutaryl-[acp] methyl ester + Malonyl-[acyl-carrier protein] <=> 3-Ketopimeloyl-[acp] methyl ester + CO2 + Acyl-carrier protein (R10119, EC 2.3.1.179). Catalysed by 3-oxoacyl-[acyl-carrier-protein] synthase II: fabF.
(7) 3-Ketopimeloyl-[acp] methyl ester => 3-Hydroxypimeloyl-[acp] methyl ester. 3-Ketopimeloyl-[acp] methyl ester + NADPH + H+ <=> 3-Hydroxypimeloyl-[acp] methyl ester + NADP+ (R10120, EC 1.1.1.100). Catalysed by 3-oxoacyl-[acyl-carrier protein] reductase: fabG.
(8) 3-Hydroxypimeloyl-[acp] methyl ester => Enoylpimeloyl-[acp] methyl ester. 3-Hydroxypimeloyl-[acp] methyl ester <=> Enoylpimeloyl-[acp] methyl ester + H2O (R10121, EC 4.2.1.59). Catalysed by 3-hydroxyacyl-[acyl-carrier-protein] dehydratase: fabZ.
(9) Enoylpimeloyl-[acp] methyl ester => Pimeloyl-[acyl-carrier protein] methyl ester. Enoylpimeloyl-[acp] methyl ester + NADPH + H+ <=> Pimeloyl-[acyl-carrier protein] methyl ester + NADP+ (R10122, EC 1.3.1.10). Catalysed by enoyl-[acyl-carrier protein] reductase I: fabI.
(10) Pimeloyl-[acyl-carrier protein] methyl ester => Pimeloyl-[acyl-carrier protein]. Reaction R09725. No gene is listed for this step.

Reaction sequence 8 (genes listed for only part of it):
(1) Sulfur-carrier protein => Adenylyl-[sulfur-carrier protein]. Sulfur-carrier protein + ATP <=> Adenylyl-[sulfur-carrier protein] + Diphosphate (R07459, EC 2.7.7.73). Catalysed by sulfur carrier protein ThiS adenylyltransferase: thiF (CCAL_0894).
(2) Adenylyl-[sulfur-carrier protein] => Thiocarboxy-[sulfur-carrier protein]. Reaction R07461. No gene is listed for this step.
(3) New starting compound: L-Tyrosine => Iminoglycine. L-Tyrosine + S-Adenosyl-L-methionine + Reduced acceptor <=> Iminoglycine + 4-Cresol + 5'-Deoxyadenosine + L-Methionine + Acceptor (R10246, EC 4.1.99.19). Catalysed by 2-iminoacetate synthase: thiH (CCAL_0892).
(4) 1-Deoxy-D-xylulose 5-phosphate + Iminoglycine + Thiocarboxy-[sulfur-carrier protein] => 2-[(2R,5Z)-2-Carboxy-4-methylthiazol-5(2H)-ylidene]ethyl phosphate. 1-Deoxy-D-xylulose 5-phosphate + Iminoglycine + Thiocarboxy-[sulfur-carrier protein] <=> 2-[(2R,5Z)-2-Carboxy-4-methylthiazol-5(2H)-ylidene]ethyl phosphate + Sulfur-carrier protein + 2 H2O (R10247, EC 2.8.1.10). Catalysed by thiazole synthase: thiG (CCAL_0893).
(5) 2-[(2R,5Z)-2-Carboxy-4-methylthiazol-5(2H)-ylidene]ethyl phosphate => 2-(2-Carboxy-4-methylthiazol-5-yl)ethyl phosphate. Reaction R09977. No gene is listed for this step.
(6) New starting compound: Aminoimidazole ribotide => 4-Amino-2-methyl-5-(phosphooxymethyl)pyrimidine. Aminoimidazole ribotide + S-Adenosyl-L-methionine <=> 4-Amino-2-methyl-5-(phosphooxymethyl)pyrimidine + 5'-Deoxyadenosine + L-Methionine + Formate + CO (R03472, EC 4.1.99.17). Catalysed by phosphomethylpyrimidine synthase: thiC (CCAL_1259).
(7) 4-Amino-2-methyl-5-(phosphooxymethyl)pyrimidine => 4-Amino-5-hydroxymethyl-2-methylpyrimidine diphosphate. ATP + 4-Amino-2-methyl-5-(phosphooxymethyl)pyrimidine <=> ADP + 4-Amino-5-hydroxymethyl-2-methylpyrimidine diphosphate (R04509, EC 2.7.4.7). Catalysed by hydroxymethylpyrimidine/phosphomethylpyrimidine kinase: thiD (CCAL_0565).
(8) 4-Amino-5-hydroxymethyl-2-methylpyrimidine diphosphate + 2-(2-Carboxy-4-methylthiazol-5-yl)ethyl phosphate => Thiamin monophosphate. 4-Amino-5-hydroxymethyl-2-methylpyrimidine diphosphate + 2-(2-Carboxy-4-methylthiazol-5-yl)ethyl phosphate <=> Thiamin monophosphate + Diphosphate + CO2 (R10712, EC 2.5.1.3). Catalysed by thiamine-phosphate pyrophosphorylase: thiE (CCAL_0564), CCAL_0891.
(9) Thiamin monophosphate => Thiamin diphosphate. ATP + Thiamin monophosphate <=> ADP + Thiamin diphosphate (R00617, EC 2.7.4.16). Catalysed by thiamine-monophosphate kinase: thiL (CCAL_0999).

Reaction sequence 9 (genes listed for only part of it):
(1) GTP => 2,5-Diamino-6-(5-phospho-D-ribosylamino)pyrimidin-4(3H)-one. GTP + 4 H2O <=> Formate + 2,5-Diamino-6-(5-phospho-D-ribosylamino)pyrimidin-4(3H)-one + 2 Orthophosphate (R00425, EC 3.5.4.25). Catalysed by GTP cyclohydrolase II: ribA (CCAL_1311); 3,4-dihydroxy 2-butanone 4-phosphate synthase / GTP cyclohydrolase II: ribAB (CCAL_0760).
(2) 2,5-Diamino-6-(5-phospho-D-ribosylamino)pyrimidin-4(3H)-one => 5-Amino-6-(5'-phosphoribosylamino)uracil. 2,5-Diamino-6-(5-phospho-D-ribosylamino)pyrimidin-4(3H)-one + H2O <=> 5-Amino-6-(5'-phosphoribosylamino)uracil + Ammonia (R03459, EC 3.5.4.26). Catalysed by diaminohydroxyphosphoribosylaminopyrimidine deaminase / 5-amino-6-(5-phosphoribosylamino)uracil reductase: ribD (CCAL_0349).
(3) 5-Amino-6-(5'-phosphoribosylamino)uracil => 5-Amino-6-(5'-phospho-D-ribitylamino)uracil. 5-Amino-6-(5'-phospho-D-ribitylamino)uracil + NADP+ <=> 5-Amino-6-(5'-phosphoribosylamino)uracil + NADPH + H+ (R03458, EC 1.1.1.193). Catalysed by diaminohydroxyphosphoribosylaminopyrimidine deaminase / 5-amino-6-(5-phosphoribosylamino)uracil reductase: ribD.
(4) 5-Amino-6-(5'-phospho-D-ribitylamino)uracil => 5-Amino-6-(1-D-ribitylamino)uracil. Reaction R07280. No gene is listed for this step.
(5) New starting compound: D-Ribulose 5-phosphate => L-3,4-Dihydroxybutan-2-one 4-phosphate. D-Ribulose 5-phosphate <=> L-3,4-Dihydroxybutan-2-one 4-phosphate + Formate (R07281, EC 4.1.99.12). Catalysed by 3,4-dihydroxy 2-butanone 4-phosphate synthase / GTP cyclohydrolase II: ribAB.
(6) 5-Amino-6-(1-D-ribitylamino)uracil + L-3,4-Dihydroxybutan-2-one 4-phosphate => 6,7-Dimethyl-8-(D-ribityl)lumazine. 5-Amino-6-(1-D-ribitylamino)uracil + L-3,4-Dihydroxybutan-2-one 4-phosphate <=> 6,7-Dimethyl-8-(D-ribityl)lumazine + 2 H2O + Orthophosphate (R04457, EC 2.5.1.78). Catalysed by 6,7-dimethyl-8-ribityllumazine synthase: ribH (CCAL_1447).
(7) 6,7-Dimethyl-8-(D-ribityl)lumazine => Riboflavin. 2 6,7-Dimethyl-8-(D-ribityl)lumazine <=> Riboflavin + 5-Amino-6-(1-D-ribitylamino)uracil (R00066, EC 2.5.1.9). Catalysed by riboflavin synthase: ribE (CCAL_0277).
(8) Riboflavin => FMN. Reaction R00549. No gene is listed for this step.
(9) FMN => FAD. Reaction R00161. No gene is listed for this step.

Reaction sequence 10:
(1) L-Glutamine => Carbamoyl phosphate. 2 ATP + L-Glutamine + HCO3- + H2O <=> 2 ADP + Orthophosphate + L-Glutamate + Carbamoyl phosphate (R00575, EC 6.3.5.5). Catalysed by carbamoyl-phosphate synthase large subunit: carB (CCAL_0196); carbamoyl-phosphate synthase small subunit: carA (CCAL_0208).
(2) Carbamoyl phosphate => N-Carbamoyl-L-aspartate. Carbamoyl phosphate + L-Aspartate <=> Orthophosphate + N-Carbamoyl-L-aspartate (R01397, EC 2.1.3.2). Catalysed by aspartate carbamoyltransferase catalytic subunit: pyrB (CCAL_0651).
(3) N-Carbamoyl-L-aspartate => (S)-Dihydroorotate. (S)-Dihydroorotate + H2O <=> N-Carbamoyl-L-aspartate (R01993, EC 3.5.2.3). Catalysed by dihydroorotase: pyrC2 (CCAL_0652).
(4) (S)-Dihydroorotate => Orotate. (S)-Dihydroorotate + Quinone <=> Orotate + Hydroquinone (R01868, EC 1.3.5.2). Catalysed by dihydroorotate dehydrogenase: pyrD (CCAL_0798).
(5) Orotate + 5-Phospho-alpha-D-ribose 1-diphosphate => Orotidine 5'-phosphate. Orotidine 5'-phosphate + Diphosphate <=> Orotate + 5-Phospho-alpha-D-ribose 1-diphosphate (R01870, EC 2.4.2.10). Catalysed by orotate phosphoribosyltransferase: pyrE (CCAL_1720).
(6) Orotidine 5'-phosphate => UMP. Orotidine 5'-phosphate <=> UMP + CO2 (R00965, EC 4.1.1.23). Catalysed by orotidine-5'-phosphate decarboxylase: pyrF (CCAL_1449).

Reaction sequence 11 (genes listed for only part of it):
(1) L-Valine <=> 3-Methyl-2-oxobutanoic acid. L-Valine + 2-Oxoglutarate <=> 3-Methyl-2-oxobutanoic acid + L-Glutamate (R01214, EC 2.6.1.42). Catalysed by branched-chain amino acid aminotransferase: ilvE (CCAL_0181).
(2) 3-Methyl-2-oxobutanoic acid => 2-Dehydropantoate. 5,10-Methylenetetrahydrofolate + 3-Methyl-2-oxobutanoic acid + H2O <=> Tetrahydrofolate + 2-Dehydropantoate (R01226, EC 2.1.2.11). Catalysed by 3-methyl-2-oxobutanoate hydroxymethyltransferase: panB (CCAL_1378).
(3) 2-Dehydropantoate => (R)-Pantoate. Reaction R02472. No gene is listed for this step.
(4) New starting compound: L-Aspartate => beta-Alanine. L-Aspartate <=> beta-Alanine + CO2 (R00489, EC 4.1.1.11). Catalysed by aspartate 1-decarboxylase: panD (CCAL_1676).
(5) (R)-Pantoate + beta-Alanine => Pantothenate. ATP + (R)-Pantoate + beta-Alanine <=> AMP + Diphosphate + Pantothenate (R02473, EC 6.3.2.1). Catalysed by pantoate--beta-alanine ligase: panC (CCAL_1230).

Reaction sequence 12 (genes listed for only part of it):
(1) GTP => (8S)-3',8-Cyclo-7,8-dihydroguanosine 5'-triphosphate. GTP + S-Adenosyl-L-methionine + Reduced acceptor <=> (8S)-3',8-Cyclo-7,8-dihydroguanosine 5'-triphosphate + 5'-Deoxyadenosine + L-Methionine + Acceptor (R09394, EC 4.1.99.22). Catalysed by GTP 3',8-cyclase: moaA (CCAL_0121).
(2) (8S)-3',8-Cyclo-7,8-dihydroguanosine 5'-triphosphate => Precursor Z. (8S)-3',8-Cyclo-7,8-dihydroguanosine 5'-triphosphate + H2O <=> Precursor Z + Diphosphate (R11372, EC 4.6.1.17). Catalysed by cyclic pyranopterin monophosphate synthase: moaC (CCAL_1659).
(3) Precursor Z => Molybdopterin. Precursor Z + 2 Thiocarboxy-[sulfur-carrier protein] <=> Molybdopterin + 2 Sulfur-carrier protein (R09395, EC 2.8.1.12). Catalysed by molybdopterin synthase catalytic subunit: moaE (CCAL_1564).
(4) Molybdopterin => Adenylated molybdopterin. ATP + Molybdopterin <=> Diphosphate + Adenylated molybdopterin (R09726, EC 2.7.7.75). Catalysed by molybdopterin adenylyltransferase: mogA (CCAL_0827).
(5) Adenylated molybdopterin => Molybdoenzyme molybdenum cofactor. Reaction R09735. No gene is listed for this step.

Reaction sequence 13 (genes listed for only part of it):
(1) Pimeloyl-[acyl-carrier protein] => 8-Amino-7-oxononanoate. Reaction R10124. No gene is listed for this step.
(2) New starting compound: Pimeloyl-CoA => 8-Amino-7-oxononanoate. Reaction R03210. No gene is listed for this step.
(3) 8-Amino-7-oxononanoate => 7,8-Diaminononanoate. S-Adenosyl-L-methionine + 8-Amino-7-oxononanoate <=> S-Adenosyl-4-methylthio-2-oxobutanoate + 7,8-Diaminononanoate (R03231, EC 2.6.1.62). Catalysed by adenosylmethionine---8-amino-7-oxononanoate aminotransferase: bioA (CCAL_1535).
(4) 7,8-Diaminononanoate => Dethiobiotin. ATP + 7,8-Diaminononanoate + CO2 <=> ADP + Orthophosphate + Dethiobiotin (R03182, EC 6.3.3.3). Catalysed by dethiobiotin synthetase: bioD (CCAL_1536).
(5) Dethiobiotin => Biotin. Dethiobiotin + Sulfur donor + 2 S-Adenosyl-L-methionine + 2 e- + 2 H+ <=> Biotin + 2 L-Methionine + 2 5'-Deoxyadenosine (R01078, EC 2.8.1.6). Catalysed by biotin synthase: bioB (CCAL_1586).

Further reactions:
Demethylmenaquinol => Menaquinol. Demethylmenaquinol + S-Adenosyl-L-methionine <=> Menaquinol + S-Adenosyl-L-homocysteine (R09736, EC 2.1.1.163). Catalysed by demethylmenaquinone methyltransferase / 2-methoxy-6-polyprenyl-1,4-benzoquinol methylase: ubiE (CCAL_1511).
4-Hydroxybenzoate + all-trans-Polyprenyl diphosphate => 4-Hydroxy-3-polyprenylbenzoate. all-trans-Polyprenyl diphosphate + 4-Hydroxybenzoate <=> 4-Hydroxy-3-polyprenylbenzoate + Diphosphate (R05000, EC 2.5.1.39). Catalysed by 4-hydroxybenzoate polyprenyltransferase: ubiA (CCAL_0124).
4-Hydroxy-3-polyprenylbenzoate => 2-Polyprenylphenol. 2-Polyprenylphenol + CO2 <=> 4-Hydroxy-3-polyprenylbenzoate (R04985, EC 4.1.1.98). Catalysed by 4-hydroxy-3-polyprenylbenzoate decarboxylase: menA (CCAL_1000); flavin prenyltransferase: ubiX (CCAL_0901).
2-Methoxy-6-all-trans-polyprenyl-1,4-benzoquinol => 5-Methoxy-2-methyl-3-(all-trans-polyprenyl)benzene-1,4-diol. S-Adenosyl-L-methionine + 2-Methoxy-6-all-trans-polyprenyl-1,4-benzoquinol <=> S-Adenosyl-L-homocysteine + 5-Methoxy-2-methyl-3-(all-trans-polyprenyl)benzene-1,4-diol (R09737, EC 2.1.1.201). Catalysed by demethylmenaquinone methyltransferase / 2-methoxy-6-polyprenyl-1,4-benzoquinol methylase: ubiE.
Coproporphyrin III => Fe-coproporphyrin III. Fe-coproporphyrin III + 2 H+ <=> Coproporphyrin III + Fe2+ (R11329, EC 4.99.1.9). Catalysed by protoporphyrin/coproporphyrin ferrochelatase: hemH.
Nicotinate D-ribonucleotide => Deamino-NAD+. ATP + Nicotinate D-ribonucleotide <=> Diphosphate + Deamino-NAD+ (R03005, EC 2.7.7.18). Catalysed by nicotinate-nucleotide adenylyltransferase: nadD_rsfS (CCAL_0291).
Deamino-NAD+ => NAD+. ATP + Deamino-NAD+ + Ammonia <=> AMP + Diphosphate + NAD+ (R00189, EC 6.3.1.5). Catalysed by NAD+ synthase: nadE (CCAL_0670).
7,8-Dihydroneopterin => 6-(Hydroxymethyl)-7,8-dihydropterin. 7,8-Dihydroneopterin <=> Glycolaldehyde + 6-(Hydroxymethyl)-7,8-dihydropterin (R03504, EC 4.1.2.25). Catalysed by 7,8-dihydroneopterin aldolase/epimerase/oxygenase: folB (CCAL_1490).
6-(Hydroxymethyl)-7,8-dihydropterin => Dihydropteroate. 6-(Hydroxymethyl)-7,8-dihydropterin + 4-Aminobenzoate <=> Dihydropteroate + H2O (R03066, EC 2.5.1.15). Catalysed by dihydropteroate synthase: folP (CCAL_0640).
6-Hydroxymethyl-7,8-dihydropterin diphosphate => Dihydropteroate. 6-Hydroxymethyl-7,8-dihydropterin diphosphate + 4-Aminobenzoate <=> Diphosphate + Dihydropteroate (R03067, EC 2.5.1.15). Catalysed by dihydropteroate synthase: folP.
Dihydropteroate => Dihydrofolate. ATP + Dihydropteroate + L-Glutamate <=> ADP + Orthophosphate + Dihydrofolate (R02237, EC 6.3.2.12, 6.3.2.17). Catalysed by dihydrofolate synthase / folylpolyglutamate synthase: folC (CCAL_1162).
D-Glucose 1-phosphate => UDP-glucose. UTP + D-Glucose 1-phosphate <=> Diphosphate + UDP-glucose (R00289, EC 2.7.7.9). Catalysed by UTP--glucose-1-phosphate uridylyltransferase: galU (CCAL_1392).
2-Oxo-3-hydroxy-4-phosphobutanoate <=> O-Phospho-4-hydroxy-L-threonine. O-Phospho-4-hydroxy-L-threonine + 2-Oxoglutarate <=> 2-Oxo-3-hydroxy-4-phosphobutanoate + L-Glutamate (R05085, EC 2.6.1.52). Catalysed by phosphoserine aminotransferase: serC (CCAL_1508).
6-Amino-6-deoxyfutalosine => Futalosine. 6-Amino-6-deoxyfutalosine + H2O <=> Futalosine + Ammonia (R10695, EC 3.5.4.40). Catalysed by aminodeoxyfutalosine deaminase: CCAL_0351.
3-Aminopropanal => beta-Alanine. 3-Aminopropanal + NAD+ + H2O <=> beta-Alanine + NADH + H+ (R00904, EC 1.2.1.3). Catalysed by aldehyde dehydrogenase (NAD+): aldB (CCAL_0788).
8-Amino-7-(carboxyamino)nonanoate => Dethiobiotin. 8-Amino-7-(carboxyamino)nonanoate + ATP <=> Dethiobiotin + ADP + Orthophosphate (R12934, EC 6.3.3.3). Catalysed by dethiobiotin synthetase: bioD.
GTP => 7,8-Dihydroneopterin 3'-triphosphate. GTP + H2O <=> 7,8-Dihydroneopterin 3'-triphosphate + Formate (R00424, EC 3.5.4.16). Catalysed by GTP cyclohydrolase IA: folE (CCAL_0100); GTP cyclohydrolase I: CCAL_1201.
7,8-Dihydroneopterin 3'-triphosphate => 6-Pyruvoyltetrahydropterin. 7,8-Dihydroneopterin 3'-triphosphate <=> 6-Pyruvoyltetrahydropterin + Triphosphate (R04286, EC 4.2.3.12). Catalysed by 6-pyruvoyltetrahydropterin/6-carboxytetrahydropterin synthase: queD (CCAL_0119).
4-Methyl-5-(2-phosphooxyethyl)thiazole + 4-Amino-5-hydroxymethyl-2-methylpyrimidine diphosphate => Thiamin monophosphate. 4-Amino-5-hydroxymethyl-2-methylpyrimidine diphosphate + 4-Methyl-5-(2-phosphooxyethyl)thiazole <=> Diphosphate + Thiamin monophosphate (R03223, EC 2.5.1.3). Catalysed by thiamine-phosphate pyrophosphorylase: thiE, CCAL_0891.
NAD+ => NADP+. ATP + NAD+ <=> ADP + NADP+ (R00104, EC 2.7.1.23). Catalysed by NAD+ kinase: ppnK (CCAL_0545).
Tetrahydrofolate <=> THF-L-glutamate. ATP + Tetrahydrofolate + L-Glutamate <=> ADP + Orthophosphate + THF-L-glutamate (R00942, EC 6.3.2.17). Catalysed by dihydrofolate synthase / folylpolyglutamate synthase: folC.
UDP-glucuronate <=> UDP-D-galacturonate (R01385, EC 5.1.3.6). Catalysed by UDP-glucuronate 4-epimerase: CCAL_1471.
4-Amino-5-hydroxymethyl-2-methylpyrimidine => 4-Amino-2-methyl-5-(phosphooxymethyl)pyrimidine. ATP + 4-Amino-5-hydroxymethyl-2-methylpyrimidine <=> ADP + 4-Amino-2-methyl-5-(phosphooxymethyl)pyrimidine (R03471, EC 2.7.1.49). Catalysed by hydroxymethylpyrimidine/phosphomethylpyrimidine kinase: thiD.
L-Methionine => S-Adenosyl-L-methionine. Orthophosphate + Diphosphate + S-Adenosyl-L-methionine <=> ATP + L-Methionine + H2O (R00177, EC 2.5.1.6). Catalysed by S-adenosylmethionine synthetase: metK (CCAL_1171).
Nicotinate => Nicotinate D-ribonucleotide. Nicotinate D-ribonucleotide + Diphosphate + ADP + Orthophosphate <=> Nicotinate + 5-Phospho-alpha-D-ribose 1-diphosphate + ATP + H2O + H+ (R01724, EC 6.3.4.21). Catalysed by nicotinate phosphoribosyltransferase: pncBII (CCAL_1646).
L-Cysteine => [Enzyme]-S-sulfanylcysteine. [Enzyme]-cysteine + L-Cysteine <=> [Enzyme]-S-sulfanylcysteine + L-Alanine (R07460, EC 2.8.1.7). Catalysed by cysteine desulfurase: iscS (CCAL_0154).
THF-polyglutamate <=> THF-polyglutamate. ATP + THF-polyglutamate(n) + L-Glutamate <=> ADP + Orthophosphate + THF-polyglutamate(n+1) (R04241, EC 6.3.2.17). Catalysed by dihydrofolate synthase / folylpolyglutamate synthase: folC.

Other genes on the map:
folK (CCAL_0354): 2-amino-4-hydroxy-6-hydroxymethyldihydropteridine diphosphokinase [K00950; EC 2.7.6.3]

This pathway is Biosynthesis of cofactors - Campylobacter californiensis.
KEGG pathway ccaq01240
Class: Pathway map

Modules complete in this genome:
Adenine ribonucleotide biosynthesis, IMP => ADP,ATP (M00049)
Pyrimidine ribonucleotide biosynthesis, UMP => UDP/UTP,CDP/CTP (M00052)
C1-unit interconversion, prokaryotes (M00140)
Coenzyme A biosynthesis, pantothenate => CoA (M00120)
Heme biosynthesis, plants and bacteria, glutamate => heme (M00121)
Menaquinone biosynthesis, modified futalosine pathway (M00931)
